One subsystem of Lactobacillus reuteri strain 103p (Tjmoutinho/Lactobacillus), a genome-scale metabolic model of Limosilactobacillus reuteri: 3 reactions and 2 genes.
The model file names no subsystems; reactions are grouped by the subsystem or pathway that their identifiers have in BiGG, VMH, KEGG or MetaCyc, so a group may be only a fragment of its pathway.

1. 1D-myo-Inositol 1-phosphate phosphohydrolase, EC 3.1.3.25
   H2O + Inositol 1-phosphate -> Phosphate + L-Inositol  (cytosol)
   Genes: 1598_._345_._peg_._96

2. 1D-myo-Inositol 4-phosphate phosphohydrolase, EC 3.1.3.25
   H2O + Inositol 4-phosphate -> Phosphate + L-Inositol  (cytosol)
   Genes: 1598_._345_._peg_._96

3. 3D-(3,5/4)-Trihydroxycyclohexane-1,2-dione acylhydrolase (decyclizing), EC 3.7.1.-, 3.7.1.22
   H2O + DKDI -> H+ + 5-Deoxy glucuronic acid  (cytosol)
   Genes: 1598_._345_._peg_._1680

Genes: 1598_._345_._peg_._96, 1598_._345_._peg_._1680

Subsystem: Inositol phosphate metabolism